Carnitine shuttle (peroxisomal) in Homo sapiens
Subsystem of blankName (saracardoso/Metabolic_Models), a genome-scale metabolic model of Homo sapiens. It holds 8 reactions and 7 genes.

- L-carnitine [cytosol] + malonyl-carnitin [peroxisome] <-> L-carnitine [peroxisome] + malonyl-carnitin [cytosol]. MAR03027, no gene assigned. PMID 14598172, 18406340, 6361812, 8132483, 1735445, 1988962, 2351134, 2355017, 7892212.
- CoA + malonyl-carnitin <-> L-carnitine + malonyl-CoA in the peroxisome. MAR03028 (EC 2.3.1.21), encoded by CPT1A or CPT1C or CPT1B. PMID 1735445, 1988962, 2355017, 6361812, 7892212.
- L-carnitine [cytosol] + O-acetylcarnitine [peroxisome] <-> L-carnitine [peroxisome] + O-acetylcarnitine [cytosol]. MAR03029, encoded by CRAT. PMID 14598172, 1735445, 18406340, 1988962, 2351134, 2355017, 6361812, 7892212, 8132483.
- CoA + O-acetylcarnitine <-> acetyl-CoA + L-carnitine in the peroxisome. MAR03030 (EC 2.3.1.7), encoded by CRAT. PMID 2351134, 12562770, 14598172, 2351134, 6361812, 8132483.
- L-carnitine [cytosol] + L-octanoylcarnitine [peroxisome] <-> L-carnitine [peroxisome] + L-octanoylcarnitine [cytosol]. MAR03033, encoded by SLC25A20 or SLC25A29. PMID 14598172, 18406340, 6361812, 8132483, 1735445, 1988962, 2351134, 2355017, 7892212.
- CoA + L-octanoylcarnitine <-> L-carnitine + octanoyl-CoA in the peroxisome. MAR03034 (EC 2.3.1.137), encoded by CROT. PMID 1735445, 1988962, 2355017, 6361812, 7892212.
- L-carnitine [cytosol] + O-propanoylcarnitine [peroxisome] <-> L-carnitine [peroxisome] + O-propanoylcarnitine [cytosol]. MAR03035, encoded by SLC25A20 or SLC25A29.
- CoA + O-propanoylcarnitine <-> L-carnitine + propanoyl-CoA in the peroxisome. MAR03037 (EC 2.3.1.137), encoded by CRAT. PMID 2351134, 12562770.